blankName (saracardoso/Metabolic_Models): Phenylalanine metabolism
Organism: Homo sapiens
6 reactions and 3 genes.

1. Phenylalanine Transaminase, Mitochondrial (MAR01616), EC 2.6.1.58
   AKG + phenylalanine ⇌ glutamate + phenylpyruvate  (mitochondria)
   Genes: GOT2 or TAT
   MetaNetX MNXR102631

2. Formation of Phenyl-Lactate (MAR09936), EC 1.1.1.28
   NAD+ + Phenyllactate → H+ + NADH + phenylpyruvate  (cytosol) Closed in the default model.

3. Hydroxylation of 3- (3-Hydroxyphenyl)Propionate (MAR09971), EC 3.1.1.4
   H+ + NADPH + O2 + 3-(3-Hydroxy-Phenyl)Propionate → H2O + NADP+ + 3-(3-Hydroxy-Phenyl)Propionate Hydroxy Derivative  (cytosol)
   Evidence: PMID 11375750

4. Glucuronidation of 3- (3-Hydroxyphenyl)Propionate Hydroxy Derivative (MAR10443)
   UDP-glucuronate + 3-(3-Hydroxy-Phenyl)Propionate Hydroxy Derivative → H+ + UDP + 3-(3-Hydroxy-Phenyl)Propionate Hydroxy Derivative Glucuronide  (cytosol)
   Evidence: PMID 11375750

5. Phenylacetate Coenzyme A Ligase, Mitochondrial (MAR11295)
   ATP + CoA + phenylacetate → AMP + PPi + phenylacetyl-CoA  (mitochondria) Closed in the default model.

6. Glycine-N-Acetyltransferase (MAR10459)
   glycine + phenylacetyl-CoA → CoA + H+ + phenylacetylglycine  (mitochondria)
   Genes: GLYAT
   Evidence: PMID 18854818, 21591676
   Rhea 27853, 27850; MetaNetX MNXR102612 Closed in the default model.

Genes: GOT2, TAT, GLYAT